Peptidoglycan biosynthesis in Lachnoclostridium sp. UBA6475
Subsystem of 1946696.0 (lanl/friendlyNets), a genome-scale metabolic model of Lachnoclostridium sp. UBA6475. It holds 7 reactions and 5 genes.
The model file names no subsystems; reactions are grouped by the subsystem or pathway that their identifiers have in BiGG, VMH, KEGG or MetaCyc, so a group may be only a fragment of its pathway.

- Ala-Ala + UDP-N-acetylmuramoyl-L-alanyl-gamma-D-glutamyl-L-lysine + ATP → ADP + Phosphate + H+ + UDPMurAc(oyl-L-Ala-D-gamma-Glu-L-Lys-D-Ala-D-Ala) in the cytosol. UDP-N-acetylmuramoyl-L-alanyl-D-glutamyl-L-lysine:alanyl-D-alanine (EC 6.3.2.10), encoded by WP_065547416.1.
- Undecaprenylphosphate + UDPMurAc(oyl-L-Ala-D-gamma-Glu-L-Lys-D-Ala-D-Ala) ⇌ MurAc(oyl-L-Ala-D-gamma-Glu-L-Lys-D-Ala-D-Ala)-diphospho- undecaprenol + UMP in the cytosol. UDPMurAc(oyl-L-Ala-D-gamma-Glu-L-Lys-D-Ala-D-Ala):undecaprenyl-phosphate phospho-N-acetylmuramoyl-pentapeptide-transferase (EC 2.7.8.13), encoded by WP_002583918.1.
- UDP-N-acetylmuramoyl-L-alanyl-D-glutamyl-6-carboxy-L-lysyl-D-alanyl- D-alanine + Undecaprenylphosphate ⇌ UMP + Undecaprenyl-diphospho-N-acetylmuramoyl-L-alanyl-D-glutamyl-meso-2-6-diaminopimeloyl-D-alanyl-D-alanine in the cytosol. UDP-N-acetylmuramoyl-L-alanyl-gamma-D-glutamyl-meso-2,6-diaminopimeloyl-D-alanyl-D-alanine:undecaprenyl-phosphate phospho-N-acetylmuramoyl-pentapeptide-transferase (EC 2.7.8.13), encoded by WP_002583918.1.
- UDP-N-acetylglucosamine + Undecaprenyl-diphospho-N-acetylmuramoyl-L-alanyl-D-glutamyl-meso-2-6-diaminopimeloyl-D-alanyl-D-alanine ⇌ UDP + Undecaprenyl-diphospho-N-acetylmuramoyl--N-acetylglucosamine-L-ala-D-glu-meso-2-6-diaminopimeloyl-D-ala-D-ala in the cytosol. UDP-N-acetyl-D-glucosamine:undecaprenyl-diphospho-N-acetylmuramoyl-L-alanyl-gamma-D-glutamyl-meso-2,6-diaminopimeloyl-D-alanyl-D-alanine 4-beta-N-acetylglucosaminlytransferase (EC 2.4.1.227), encoded by WP_065549012.1.
- UDP-N-acetylglucosamine + MurAc(oyl-L-Ala-D-gamma-Glu-L-Lys-D-Ala-D-Ala)-diphospho- undecaprenol ⇌ UDP + Undecaprenyl-diphospho-N-acetylmuramoyl-(N-acetylglucosamine)-L-alanyl-gamma-D-glutamyl-L-lysyl-D-alanyl-D-alanine in the cytosol. UDP-N-acetyl-D-glucosamine:N-acetyl-alpha-D-muramyl(oyl-L-Ala-gamma-D-Glu-L-Lys-D-Ala-D-Ala)-diphosphoundecaprenol 4-beta-N-acetylglucosaminlytransferase (EC 2.4.1.227), encoded by WP_065549012.1.
- Undecaprenyl-diphospho-N-acetylmuramoyl-(N-acetylglucosamine)-L-alanyl-gamma-D-glutamyl-L-lysyl-D-alanyl-D-alanine + ATP + NH3 → Undecaprenyl-diphospho-N-acetylmuramoyl-(N-acetylglucosamine)-L-alanyl-D-isoglutaminyl-L-lysyl-D-alanyl-D-alanine + ADP + Phosphate + H+ in the cytosol. Undecaprenyl-diphospho-N-acetylmuramoyl-(N-acetylglucosamine)-L-alanyl-gamma-D-glutamyl-L-lysyl-D-alanyl-D-alanine:ammonia ligase (ADP-forming) (EC 6.3.5.-), encoded by WP_065550436.1.
- H2O + Bactoprenyl diphosphate → Phosphate + 2 H+ + Undecaprenylphosphate in the cytosol. Undecaprenyl-diphosphate phosphohydrolase (EC 3.6.1.27), encoded by WP_065548164.1.